One subsystem of AGORA 1.03 Campylobacter hyointestinalis subsp. hyointestinalis LMG 9260, a genome-scale metabolic model of Campylobacter hyointestinalis subsp. hyointestinalis LMG 9260: 11 reactions and 9 genes.

1. 3-deoxy-D-arabino-heptulosonate 7-phosphate synthetase, EC 2.5.1.54
   D-Erythrose 4-phosphate + H2O + Phosphoenolpyruvate => 2-Dehydro-3-deoxy-D-arabino-heptonate 7-phosphate + phosphate  (cytosol)
   Genes: unknown genes and g.240203.CDS.730

2. 3-dehydroquinate synthase, EC 4.2.3.4
   2-Dehydro-3-deoxy-D-arabino-heptonate 7-phosphate => 3-Dehydroquinate + phosphate  (cytosol)
   Genes: g.240203.CDS.482

3. 3-dehydroquinate dehydratase, irreversible, EC 4.2.1.10
   3-Dehydroquinate => 3-Dehydroshikimate + H2O  (cytosol)
   Genes: g.240203.CDS.775

4. shikimate dehydrogenase, EC 1.1.1.25, 1.1.1.282
   3-Dehydroshikimate + H+ + NADPH <=> NADP+ + Shikimate  (cytosol)
   Genes: g.240203.CDS.1597

5. shikimate kinase, EC 2.7.1.71
   ATP + Shikimate => ADP + H+ + Shikimate 5-phosphate  (cytosol)
   Genes: g.240203.CDS.1087

6. 3-phosphoshikimate 1-carboxyvinyltransferase, EC 2.5.1.19
   Phosphoenolpyruvate + Shikimate 5-phosphate <=> 5-O-(1-Carboxyvinyl)-3-phosphoshikimate + phosphate  (cytosol)
   Genes: g.240203.CDS.1226

7. chorismate synthase, EC 4.2.3.5
   5-O-(1-Carboxyvinyl)-3-phosphoshikimate => chorismate + phosphate  (cytosol)
   Genes: g.240203.CDS.369

8. chorismate mutase, EC 5.4.99.5
   chorismate => Prephenate  (cytosol)
   Genes: unknown gene

9. L-arogenate:2-oxoglutarate aminotransferase
   L-Arogenate + Oxaloacetate <=> L-aspartate(1-) + Prephenate  (cytosol)
   Genes: g.240203.CDS.248

10. prephenate dehydratase, EC 4.2.1.51, 4.2.1.91
   H+ + Prephenate => CO2 + H2O + keto-phenylpyruvate  (cytosol)
   Genes: g.240203.CDS.151

11. Phenylalanine Transaminase, EC 2.6.1.1, 2.6.1.5, 2.6.1.57
   2-Oxoglutarate + L-phenylalanine <=> L-glutamate(1-) + keto-phenylpyruvate  (cytosol)
   Genes: g.240203.CDS.248 and g.240203.CDS.248

Subsystem: Phenylalanine metabolism